blankName (saracardoso/Metabolic_Models): Phenylalanine, tyrosine and tryptophan biosynthesis
Organism: Homo sapiens
106 reactions and 109 genes.

- O2 + phenylalanine + tetrahydrobiopterin => dihydrobiopterin + H2O + tyrosine in the cytosol. MAR03940 (EC 1.14.16.1), encoded by PAH. PMID 3298976, 4074362. Closed in the default model.
- O2 + tetrahydrobiopterin + tyrosine => dihydrobiopterin + H2O + L-dopa in the cytosol. MAR06728 (EC 1.14.16.2), encoded by TH. Closed in the default model.
- L-dopa + SAM => 3-O-methyldopa + H+ + SAH in the cytosol. MAR06730 (EC 2.1.1.6), encoded by COMT or LRRC51 or TOMT. PMID 12075857.
- H+ + L-dopa => CO2 + dopamine in the cytosol. MAR06731 (EC 4.1.1.28), encoded by DDC. Closed in the default model.
- H2O + salsolinol <=> acetaldehyde + dopamine in the cytosol. MAR06734, no gene assigned. PMID 8891913, 10556560, 8891913, 10556560, 8891913, 10556560.
- 3-methoxytyramine + acetaldehyde => H2O + N-methylsalsolinol in the cytosol. MAR06765, no gene assigned. PMID 8891913, 10556560, 8891913, 8891913, 10556560, 10556560. Closed in the default model.
- ascorbate + dopamine + O2 => dehydroascorbic acid + H2O + noradrenaline in the cytosol. MAR06741 (EC 1.14.17.1), encoded by DBH.
- noradrenaline + SAM => adrenaline + H+ + SAH in the cytosol. MAR06743 (EC 2.1.1.28), encoded by PNMT.
- adrenaline + H2O + O2 => 3,4-dihydroxymandelaldehyde + H2O2 + methylamine in the cytosol. MAR06745 (EC 1.4.3.4), encoded by MAOB or MAOA.
- 3,4-dihydroxymandelaldehyde + H2O + NAD+ => 3,4-dihydroxymandelate + 2 H+ + NADH in the cytosol. MAR06753 (EC 1.2.1.5), encoded by ALDH3B1 or ALDH3A1 or ALDH3B2 or ALDH1A3. PMID 10424772, 11958479, 3466164.
- 3,4-dihydroxymandelate + SAM <=> H+ + SAH + vanillylmandelate in the cytosol. MAR06755 (EC 2.1.1.6), encoded by COMT or LRRC51 or TOMT.
- 3,4-dihydroxymandelaldehyde + H2O + NADP+ => 3,4-dihydroxymandelate + 2 H+ + NADPH in the cytosol. MAR06754 (EC 1.2.1.5), encoded by ALDH3B1 or ALDH3A1 or ALDH3B2 or ALDH1A3. PMID 11790142, 12604221. Closed in the default model.
- 3,4-dihydroxymandelaldehyde + H+ + NADH <=> 3,4-dihydroxyphenylethyleneglycol + NAD+ in the cytosol. MAR06756 (EC 1.1.1.1), encoded by ADHFE1 or ADH6 or ADH1A or ADH7 or ADH1B or ADH5 or ADH4 or ADH1C.
- adrenaline + SAM => H+ + L-metanephrine + SAH in the cytosol. MAR06746 (EC 2.1.1.6), encoded by COMT or LRRC51 or TOMT.
- H2O + L-metanephrine + O2 => 3-methoxy-4-hydroxyphenylglycolaldehyde + H2O2 + methylamine in the cytosol. MAR06747 (EC 1.4.3.4), encoded by MAOB or MAOA. Closed in the default model.
- 3-methoxy-4-hydroxyphenylglycolaldehyde + H2O + NAD+ => 2 H+ + NADH + vanillylmandelate in the cytosol. MAR06748 (EC 1.2.1.5), encoded by ALDH3B1 or ALDH3A1 or ALDH3B2 or ALDH1A3. PMID 17379813, 18621017. Closed in the default model.
- 3-methoxy-4-hydroxyphenylglycolaldehyde + H2O + NADP+ => 2 H+ + NADPH + vanillylmandelate in the cytosol. MAR06749 (EC 1.2.1.5), encoded by ALDH3B1 or ALDH3A1 or ALDH3B2 or ALDH1A3. PMID 17379813, 18621017. Closed in the default model.
- noradrenaline + SAM => H+ + normetanephrine + SAH in the cytosol. MAR06750 (EC 2.1.1.6), encoded by COMT or LRRC51 or TOMT.
- H2O + normetanephrine + O2 => 3-methoxy-4-hydroxyphenylglycolaldehyde + H+ + H2O2 + NH3 in the cytosol. MAR06751 (EC 1.4.3.4), encoded by MAOB or MAOA. Closed in the default model.
- H2O + noradrenaline + O2 => 3,4-dihydroxymandelaldehyde + H+ + H2O2 + NH3 in the cytosol. MAR06752 (EC 1.4.3.4), encoded by MAOB or MAOA.
- dopamine + H2O + O2 => 3,4-dihydroxyphenylacetaldehyde + H+ + H2O2 + NH3 in the cytosol. MAR06758 (EC 1.4.3.4, 1.4.3.6, 1.4.3.21, 1.4.3.22), encoded by AOC1 or MAOB or AOC3 or AOC2 or MAOA.
- 3,4-dihydroxyphenylacetaldehyde + H2O + NAD+ => 3,4-dihydroxyphenylacetate + 2 H+ + NADH in the cytosol. MAR06760 (EC 1.2.1.5), encoded by ALDH3B1 or ALDH3A1 or ALDH3B2 or ALDH1A3. Closed in the default model.
- 3,4-dihydroxyphenylacetate + SAM => H+ + homovanillate + SAH in the cytosol. MAR06762 (EC 2.1.1.6), encoded by COMT or LRRC51 or TOMT.
- 3,4-dihydroxyphenylacetaldehyde + H2O + NADP+ => 3,4-dihydroxyphenylacetate + 2 H+ + NADPH in the cytosol. MAR06761 (EC 1.2.1.5), encoded by ALDH3B1 or ALDH3A1 or ALDH3B2 or ALDH1A3.
- dopamine + SAM => 3-methoxytyramine + H+ + SAH in the cytosol. MAR06763 (EC 2.1.1.6), encoded by COMT or LRRC51 or TOMT.
- 3-methoxytyramine + H2O + O2 => 3-methoxy-4-hydroxyphenylacetaldehyde + H+ + H2O2 + NH3 in the cytosol. MAR06764 (EC 1.4.3.4), encoded by MAOB or MAOA. Closed in the default model.
- 3-methoxy-4-hydroxyphenylacetaldehyde + H2O + NAD+ => 2 H+ + homovanillate + NADH in the cytosol. MAR06766 (EC 1.2.1.5), encoded by ALDH3B1 or ALDH3A1 or ALDH3B2 or ALDH1A3. PMID 17379813, 18621017. Closed in the default model.
- 3-methoxy-4-hydroxyphenylacetaldehyde + H2O + NADP+ => 2 H+ + homovanillate + NADPH in the cytosol. MAR06767 (EC 1.2.1.5), encoded by ALDH3B1 or ALDH3A1 or ALDH3B2 or ALDH1A3. PMID 1898068. Closed in the default model.
- dopamine + H2O2 => dopamine-O-quinone + 2 H2O in the cytosol. MAR06808 (EC 1.11.1.7), encoded by PRDX6 or EPX or PXDN or PXDNL or LPO. PMID 9164836. Closed in the default model.
- 5-S-glutathionyl-dopamine <=> dopamine-O-quinone + GSH in the cytosol. MAR06811 (EC 2.5.1.18), encoded by MGST1 or GSTO2 or GSTP1 or MGST2 or GSTT2 or GSTZ1 or GSTT2B or GSTM1 or GSTM5 or GSTM3 or MGST3 or GSTO1 or HPGDS or GSTM4 or GSTA4 or GSTA3 or GSTA5 or GSTK1 or GSTM2 or GSTA1 or GSTA2. PMID 9164836, 10903891.
- dopamine-O-quinone + H2O2 => dopaminochrome + H+ + 2 H2O in the cytosol. MAR06813 (EC 1.11.1.7, 1.11.1.8, 1.11.2.2), encoded by MPO or TPO or PRDX6 or EPX or LPO. Closed in the default model.
- dopaminochrome + H+ + NADPH => leukoaminochrome + NADP+ in the cytosol. MAR06817 (EC 1.6.5.5), encoded by CRYZ. PMID 9164836. Closed in the default model.
- 5-S-glutathionyl-L-dopa <=> GSH + L-dopaquinone in the cytosol. MAR06883 (EC 2.5.1.18), encoded by MGST1 or GSTO2 or GSTP1 or MGST2 or GSTT2 or GSTZ1 or GSTT2B or GSTM1 or GSTM5 or GSTM3 or MGST3 or GSTO1 or HPGDS or GSTM4 or GSTA4 or GSTA3 or GSTA5 or GSTK1 or GSTM2 or GSTA1 or GSTA2. PMID 10903891, 10903891, 10903891, 10903891.
- 2-carboxy-2,3-dihydro-5,6-dihydroxyindole + L-dopaquinone => L-dopa + L-dopachrome in the cytosol. MAR06876, no gene assigned. PMID 11744399. Closed in the default model.
- L-dopachrome => 5,6-dihydroxyindole-2-carboxylate in the cytosol. MAR06888 (EC 5.3.3.12), encoded by DCT. Closed in the default model.
- 2 H+ + O2 + tyrosine => H2O + L-dopa in the cytosol. MAR06729 (EC 1.14.18.1), encoded by TYR. Closed in the default model.
- AKG + tyrosine => 4-hydroxyphenylpyruvate + glutamate in the cytosol. MAR06768 (EC 2.6.1.1, 2.6.1.5, 2.6.1.57), encoded by GOT1 or GOT2 or TAT. PMID 15865, 3207426, 4396841, 7719646, 7999802. Closed in the default model.
- 4-hydroxyphenylpyruvate + O2 => CO2 + homogentisate in the cytosol. MAR06772 (EC 1.13.11.27), encoded by HPD. PMID 2014797, 3037254, 4627454.
- homogentisate + O2 => 4-maleylacetoacetate + H+ in the cytosol. MAR06774 (EC 1.13.11.5), encoded by HGD. PMID 7705358, 9244427.
- 4-maleylacetoacetate => fumarylacetoacetate in the cytosol. MAR06776 (EC 5.2.1.2), encoded by GSTZ1. Closed in the default model.
- fumarylacetoacetate + H2O => acetoacetate + fumarate + H+ in the cytosol. MAR06778 (EC 3.7.1.2), encoded by FAH. PMID 8364576. Closed in the default model.
- 4-hydroxyphenylpyruvate + H+ + NADH => 4-hydroxyphenyllactate + NAD+ in the cytosol. MAR06782 (EC 1.1.1.222, 1.1.1.237), no gene assigned.
- 4-hydroxyphenyllactate => 4-coumarate + H2O in the cytosol. MAR06783, no gene assigned.
- 4-coumarate + ATP + CoA => 4-coumaroyl-CoA + AMP + PPi in the cytosol. MAR06784 (EC 6.2.1.12), no gene assigned.
- 4-coumaroyl-CoA + CoA + H2O + NAD+ => 4-hydroxybenzoyl-CoA + acetyl-CoA + H+ + NADH in the cytosol. MAR06785, no gene assigned.
- 4-hydroxybenzoyl-CoA + H2O => 4-hydroxybenzoate + CoA + H+ in the cytosol. MAR06786 (EC 3.1.2.23), no gene assigned.
- 4-hydroxy-2-quinolinecarboxylic acid + glutamate + H2O <=> AKG + kynurenine in the cytosol. MAR04222 (EC 2.6.1.7), encoded by AADAT or KYAT3 or KYAT1. PMID 10756023, 10756023.
- 3-hydroxy-L-kynurenine + AKG => 4-(2-amino-3-hydroxyphenyl)-2,4-dioxobutanoate + glutamate in the cytosol. MAR04244 (EC 2.6.1.7), encoded by AADAT or KYAT3 or KYAT1. PMID 1017797. Closed in the default model.
- 4-(2-amino-3-hydroxyphenyl)-2,4-dioxobutanoate => H2O + xanthurenate in the cytosol. MAR04245, no gene assigned. PMID 18124509, 6027578. Closed in the default model.
- 3-hydroxy-L-kynurenine + AKG <=> glutamate + H2O + xanthurenate in the cytosol. MAR04246 (EC 2.6.1.7), encoded by AADAT or KYAT3 or KYAT1. PMID 10559215, 8908429.
- AKG + phenylalanine <=> glutamate + phenylpyruvate in the cytosol. MAR06725 (EC 2.6.1.1, 2.6.1.5, 2.6.1.57), encoded by GOT1 or GOT2 or TAT.
- O2 + phenylpyruvate => 2-hydroxyphenylacetate + CO2 in the cytosol. MAR06726 (EC 1.13.11.27), encoded by HPD.
- 3-hydroxy-L-kynurenine + H2O + NADP+ <=> H+ + kynurenine + NADPH + O2 in the cytosol. MAR04220 (EC 1.14.13.9), encoded by KMO.
- H2O + kynurenine => alanine + anthranilate + H+ in the cytosol. MAR04224 (EC 3.7.1.3), encoded by KYNU. PMID 12850267, 2243296, 2732805, 377059, 501446, 6027578, 6466295.
- 2 H+ + kynurenine + UDP-glucuronate => 3-hydroxykynurenine-O-beta-D-glucoside + UDP in the cytosol. MAR06720, no gene assigned. Closed in the default model.
- 3-hydroxykynurenine-O-beta-D-glucoside + NADH => 4-(2-amino-3-hydroxyphenyl)-4-oxobutanoic acid-O-glucoside + NAD+ + NH3 in the cytosol. MAR06721 (EC 3.5.4.-), no gene assigned. PMID 10409626. Closed in the default model.
- H2O + O2 + tyrosine => 4-hydroxyphenylpyruvate + H+ + H2O2 + NH3 in the cytosol. MAR06770 (EC 1.4.3.2), encoded by IL4I1. PMID 15865, 3207426, 4396841, 7719646, 7999802.
- H+ + tyrosine => CO2 + tyramine in the cytosol. MAR06787 (EC 4.1.1.28), encoded by DDC.
- H2O + O2 + tyramine => 4-hydroxyphenylacetaldehyde + H+ + H2O2 + NH3 in the cytosol. MAR06789 (EC 1.4.3.4, 1.4.3.21), encoded by AOC1 or MAOB or AOC3 or AOC2 or MAOA.
- 4-hydroxyphenylacetaldehyde + H2O + NAD+ => 4-hydroxyphenylacetate + 2 H+ + NADH in the cytosol. MAR06790 (EC 1.2.1.5), encoded by ALDH3B1 or ALDH3A1 or ALDH3B2 or ALDH1A3. Closed in the default model.
- 4-hydroxyphenylacetaldehyde + H2O + NADP+ => 4-hydroxyphenylacetate + 2 H+ + NADPH in the cytosol. MAR06791 (EC 1.2.1.5), encoded by ALDH3B1 or ALDH3A1 or ALDH3B2 or ALDH1A3.
- O2 + tyrosine => H2O + L-dopaquinone in the cytosol. MAR06874 (EC 1.14.18.1), encoded by TYR. Closed in the default model.
- O2 + tryptophan => L-formylkynurenine in the cytosol. MAR04214 (EC 1.13.11.11, 1.13.11.52), encoded by IDO1 or TDO2 or IDO2. PMID 10564724, 446865, 7514170. Closed in the default model.
- H2O + L-formylkynurenine => formate + H+ + kynurenine in the cytosol. MAR04216 (EC 3.5.1.49, 3.5.1.9), encoded by AFMID. Closed in the default model.
- H2O + L-formylkynurenine => alanine + formylanthranilate + H+ in the cytosol. MAR04218 (EC 3.7.1.3), encoded by KYNU. PMID 11354681, 162555, 17334708, 1772066. Closed in the default model.
- formylanthranilate + H2O => anthranilate + formate + H+ in the cytosol. MAR04219 (EC 3.5.1.9), encoded by AFMID. PMID 4140137, 4190298. Closed in the default model.
- 3-hydroxy-L-kynurenine + H2O => 3-hydroxyanthranilate + alanine in the cytosol. MAR04225 (EC 3.7.1.3), encoded by KYNU.
- 2-amino-3-carboxymuconate semialdehyde + H+ => 2-aminomuconate semialdehyde + CO2 in the cytosol. MAR04231 (EC 4.1.1.45), encoded by ACMSD. PMID 12140278.
- 2-aminomuconate semialdehyde <=> H+ + H2O + picolinic acid in the cytosol. MAR04232, no gene assigned. PMID 9291104.
- 2-aminomuconate semialdehyde + H2O + NAD+ => 2-aminomuconate + 2 H+ + NADH in the cytosol. MAR04233 (EC 1.2.1.32), no gene assigned. Closed in the default model.
- 2-aminomuconate + H2O + NADPH => 2-oxoadipate + NADP+ + NH3 in the cytosol. MAR04235 (EC 1.5.1.-), no gene assigned. Closed in the default model.
- glutaryl-CoA + H+ + ubiquinone => CO2 + crotonyl-CoA + ubiquinol in the mitochondria. MAR04242 (EC 1.3.8.6), encoded by GCDH. PMID 3081514.
- FAD + glutaryl-CoA + H+ => CO2 + crotonyl-CoA + FADH2 in the mitochondria. MAR04243 (EC 1.3.8.6), encoded by GCDH.
- H+ + tryptophan => CO2 + tryptamine in the cytosol. MAR06707 (EC 4.1.1.28), encoded by DDC.
- H2O + O2 + tryptamine => H+ + H2O2 + indole-3-acetaldehyde + NH3 in the cytosol. MAR06713 (EC 1.4.3.4, 1.4.3.22), encoded by AOC1 or MAOB or MAOA.
- H2O + indole-3-acetaldehyde + NAD+ => 2 H+ + indoleacetate + NADH in the cytosol. MAR06714 (EC 1.2.1.3), encoded by ALDH3A2 or ALDH2 or ALDH1B1 or ALDH9A1 or ALDH7A1.
- 5-hydroxy-L-tryptophan + O2 => 5-hydroxy-N-formylkynurenine in the cytosol. MAR06716 (EC 1.13.11.52), encoded by IDO1 or IDO2. Closed in the default model.
- 5-hydroxy-N-formylkynurenine + H2O => 5-hydroxykynurenine + formate + H+ in the cytosol. MAR06717 (EC 3.5.1.9), encoded by AFMID. Closed in the default model.
- 5-hydroxykynurenine + H+ => 5-hydroxykynurenamine + CO2 in the cytosol. MAR06718 (EC 4.1.1.28), encoded by DDC. Closed in the default model.
- 5-hydroxykynurenamine + O2 => 4,6-dihydroxyquinoline + H+ + H2O2 + NH3 in the cytosol. MAR06719 (EC 1.4.3.4), encoded by MAOB or MAOA. Closed in the default model.
- salsolinol + SAM => H+ + N-methylsalsolinol + SAH in the cytosol. MAR06736 (EC 2.1.1.6), encoded by COMT or LRRC51 or TOMT. PMID 10556560, 8891913, 10556560, 8891913, 10556560, 8891913, 10556560, 8891913. Closed in the default model.
- H2O + salsolinol-1-carboxylate => dopamine + pyruvate in the cytosol. MAR06738, no gene assigned. PMID 10556560, 10556560, 8891914, 8891914, 8891914, 10556560. Closed in the default model.
- salsolinol-1-carboxylate => 1,2-dehydrosalsolinol + CO2 + 2 H+ in the cytosol. MAR06740 (EC 4.1.1.28), encoded by DDC. PMID 10556560, 8891913, 10556560, 8891913, 10556560, 8891913, 10556560, 8891913. Closed in the default model.
- 4,6,7-trihydroxy-1,2,3,4-tetrahydroisoquinoline + H2O => formaldehyde + noradrenaline in the cytosol. MAR06742, no gene assigned. PMID 8891913. Closed in the default model.
- 6,7-dihydroxy-1,2,3,4-tetrahydroisoquinoline + H2O => dopamine + formaldehyde in the cytosol. MAR06807, no gene assigned. PMID 8891913. Closed in the default model.
- 3,5-diiodo-L-thyronine + NADPH => 3-monoiodo-L-thyronine + iodide + NADP+ in the endoplasmic reticulum. MAR06849 (EC 1.97.1.10), encoded by DIO2 or DIO1. Closed in the default model.
- 3,5-diiodo-L-thyronine + iodide + NADP+ => NADPH + triiodothyronine in the endoplasmic reticulum. MAR06841 (EC 1.97.1.10), encoded by DIO2 or DIO1. Closed in the default model.
- 2-carboxy-2,3-dihydro-5,6-dihydroxyindole + H+ => L-dopaquinone in the cytosol. MAR06875, no gene assigned. PMID 11744399. Closed in the default model.
- 5-S-cysteinyldopa => cysteine + L-dopaquinone in the cytosol. MAR06877, no gene assigned. PMID 8931873, 8819121, 8819121, 8931873, 8819121, 8931873. Closed in the default model.
- O2 + phenylalanine => 2-phenylacetamide + CO2 + H2O in the cytosol. MAR07628 (EC 1.11.1.7), encoded by PRDX6 or EPX or PXDN or PXDNL or LPO.
- 2-phenylacetamide + H2O => H+ + NH3 + phenylacetate in the cytosol. MAR07756 (EC 3.5.1.4), encoded by FAAH2.
- ATP + CoA + phenylacetate => AMP + phenylacetyl-CoA + PPi in the cytosol. MAR08794, no gene assigned.
- glutamine + phenylacetyl-CoA => CoA + phenylacetylglutamine in the cytosol. MAR08795, no gene assigned.
- glycine + phenylacetyl-CoA => CoA + H+ + phenylacetylglycine in the cytosol. MAR08796 (EC 2.3.1.13), encoded by GLYAT. Closed in the default model.
- O2 + phenylalanine + tetrahydrobiopterin => 4alpha-hydroxytetrahydrobiopterin + tyrosine in the cytosol. MAR08539 (EC 1.14.16.1), encoded by PAH.
- 3,3-diiodo-L-thyronine + iodide + NADP+ <=> NADPH + triiodothyronine in the cytosol. MAR06826 (EC 1.97.1.10, 1.97.1.11), encoded by DIO3 or DIO2 or DIO1.
- iodide + NADP+ + triiodothyronine <=> NADPH + thyroxine in the cytosol. MAR06854 (EC 1.97.1.10), encoded by DIO2 or DIO1.
- 3,3-diiodo-L-thyronine + PAPS => 3,3-diiodo-L-thyronine-4-O-sulfate + H+ + PAP in the cytosol. MAR06829 (EC 2.8.2.-), encoded by NDST1 or UST or CHST10 or CHST8 or SULT4A1 or CHST5 or HS6ST1 or NDST4 or CHST4 or CHST7 or HS2ST1 or CHST9 or GAL3ST2 or NDST3 or NDST2 or HS6ST2 or SULT1B1 or CHST2 or GAL3ST3 or CHST6 or HS6ST3 or GAL3ST4 or SULT1C4 or SULT1C2. PMID 10199779, 9463486, 8767510, 11397879, 12039030. Closed in the default model.
- 3,3-diiodo-L-thyronine-4-O-sulfate + H2O => 3,3-diiodo-L-thyronine + H+ + sulfate in the cytosol. MAR06831 (EC 3.1.6.2), encoded by STS. PMID 8767510, 2765556, 7263841, 11861502, 3988241. Closed in the default model.
- 3,3-diiodo-L-thyronine + iodide + NADP+ <=> NADPH + reverse triiodthyronine in the cytosol. MAR06834 (EC 1.97.1.10), encoded by DIO2 or DIO1.
- PAPS + reverse triiodthyronine => 3,5,3-triiodothyronine-4-sulfate + H+ + PAP in the cytosol. MAR06838 (EC 2.8.2.-), encoded by SULT1B1 or SULT1C2. PMID 10199779, 9463486, 8767510, 11397879, 12039030. Closed in the default model.
- 3,5,3-triiodothyronine-4-sulfate + H2O => H+ + reverse triiodthyronine + sulfate in the cytosol. MAR06839 (EC 3.1.6.2), encoded by STS. PMID 3988241, 8767510, 2765556, 7263841, 11861502. Closed in the default model.
- 3,5-diiodo-L-thyronine + PAPS => 3,5-diiodo-L-thyronine-4-O-sulfate + H+ + PAP in the cytosol. MAR06844 (EC 2.8.2.-), encoded by SULT1B1 or SULT1C2. PMID 10199779, 9463486, 8767510, 11397879, 12039030. Closed in the default model.
- 3,5-diiodo-L-thyronine-4-O-sulfate + H2O => 3,5-diiodo-L-thyronine + H+ + sulfate in the cytosol. MAR06845 (EC 3.1.6.2), encoded by STS. PMID 3988241, 8767510, 2765556, 7263841, 11861502. Closed in the default model.
- 3-monoiodo-L-thyronine + PAPS => 3-monoiodo-L-thyronine-4-O-sulfate + H+ + PAP in the cytosol. MAR06850 (EC 2.8.2.-), encoded by SULT1B1 or SULT1C2. PMID 10199779, 9463486, 8767510, 11397879, 12039030. Closed in the default model.
- 3-monoiodo-L-thyronine-4-O-sulfate + H2O => 3-monoiodo-L-thyronine + H+ + sulfate in the cytosol. MAR06851 (EC 3.1.6.2), encoded by STS. PMID 3988241, 8767510, 2765556, 7263841, 11861502. Closed in the default model.

Genes: PAH, IDO1, TDO2, IDO2, AFMID, KYNU, KMO, AADAT, KYAT3, KYAT1, ACMSD, GCDH, DDC, AOC1, MAOB, MAOA, ALDH3A2, ALDH2, ALDH1B1, ALDH9A1, ALDH7A1, GOT1, GOT2, TAT, HPD, TH, TYR, COMT, LRRC51, TOMT, DBH, PNMT, ALDH3B1, ALDH3A1, ALDH3B2, ALDH1A3, ADHFE1, ADH6, ADH1A, ADH7, ADH1B, ADH5, ADH4, ADH1C, AOC3, AOC2, IL4I1, HGD, GSTZ1, FAH, PRDX6, EPX, PXDN, PXDNL, LPO, MGST1, GSTO2, GSTP1, MGST2, GSTT2, GSTT2B, GSTM1, GSTM5, GSTM3, MGST3, GSTO1, HPGDS, GSTM4, GSTA4, GSTA3, GSTA5, GSTK1, GSTM2, GSTA1, GSTA2, MPO, TPO, CRYZ, DIO3, DIO2, DIO1, NDST1, UST, CHST10, CHST8, SULT4A1, CHST5, HS6ST1, NDST4, CHST4, CHST7, HS2ST1, CHST9, GAL3ST2, NDST3, NDST2, HS6ST2, SULT1B1, CHST2, GAL3ST3, CHST6, HS6ST3, GAL3ST4, SULT1C4, SULT1C2, STS, DCT, FAAH2, GLYAT